Peptide metabolism in Cutibacterium acnes HL072PA1
Subsystem of AGORA2 Cutibacterium acnes HL072PA1, a genome-scale metabolic model of Cutibacterium acnes HL072PA1, version 2.01. It holds 18 reactions and 5 genes.

1. Hydrolysis of L-alanyl-L-aspartate (ALAASP1c), EC 3.4.11.23
   L-alanyl-L-aspartate + H2O <=> L-alanine + L-aspartate  (cytosol)
   Genes: (HMPREF9572_RS10965 or HMPREF9572_RS06690) or HMPREF9572_RS06540 or (HMPREF9572_RS10045 or HMPREF9572_RS10050) or (HMPREF9572_RS10050 or HMPREF9572_RS10045)

2. Hydrolysis of L-alanyl-L-glutamine (ALAGLN1c), EC 3.4.11.23
   L-alanyl-L-glutamine + H2O <=> L-alanine + L-glutamine  (cytosol)
   Genes: (HMPREF9572_RS06690 or HMPREF9572_RS10965) or HMPREF9572_RS06540 or (HMPREF9572_RS10050 or HMPREF9572_RS10045) or (HMPREF9572_RS10050 or HMPREF9572_RS10045)

3. Hydrolysis of L-alanyl-L-glutamate (ALAGLU1c), EC 3.4.11.23
   L-alanyl-L-glutamate + H2O <=> L-alanine + L-glutamate  (cytosol)
   Genes: (HMPREF9572_RS10965 or HMPREF9572_RS06690) or HMPREF9572_RS06540 or (HMPREF9572_RS10050 or HMPREF9572_RS10045) or (HMPREF9572_RS10050 or HMPREF9572_RS10045)

4. Hydrolysis of L-alanylglycine (ALAGLY1c), EC 3.4.11.23
   L-alanylglycine + H2O <=> L-alanine + Glycine  (cytosol)
   Genes: (HMPREF9572_RS06690 or HMPREF9572_RS10965) or HMPREF9572_RS06540 or (HMPREF9572_RS10050 or HMPREF9572_RS10045) or (HMPREF9572_RS10045 or HMPREF9572_RS10050)

5. Hydrolysis of L-alanyl-L-histidine (ALAHIS1c), EC 3.4.11.23
   L-alanyl-L-histidine + H2O <=> L-alanine + L-histidine  (cytosol)
   Genes: (HMPREF9572_RS06690 or HMPREF9572_RS10965) or HMPREF9572_RS06540 or (HMPREF9572_RS10045 or HMPREF9572_RS10050) or (HMPREF9572_RS10045 or HMPREF9572_RS10050)

6. Hydrolysis of L-alanyl-L-leucine (ALALEU1c), EC 3.4.11.23
   L-alanyl-L-leucine + H2O <=> L-alanine + L-leucine  (cytosol)
   Genes: (HMPREF9572_RS10965 or HMPREF9572_RS06690) or HMPREF9572_RS06540 or (HMPREF9572_RS10050 or HMPREF9572_RS10045) or (HMPREF9572_RS10050 or HMPREF9572_RS10045)

7. Hydrolysis of L-alanyl-L-threonine (ALATHR1c), EC 3.4.11.23
   L-alanyl-L-threonine + H2O <=> L-alanine + L-threonine  (cytosol)
   Genes: (HMPREF9572_RS10965 or HMPREF9572_RS06690) or HMPREF9572_RS06540 or (HMPREF9572_RS10050 or HMPREF9572_RS10045) or (HMPREF9572_RS10050 or HMPREF9572_RS10045)

8. Hydrolysis of L-methionyl-L-alanine (METALA1c), EC 3.4.11.23
   H2O + L-methionyl-L-alanine <=> L-alanine + L-methionine  (cytosol)
   Genes: (HMPREF9572_RS10965 or HMPREF9572_RS06690) or HMPREF9572_RS06540 or (HMPREF9572_RS10050 or HMPREF9572_RS10045) or (HMPREF9572_RS10045 or HMPREF9572_RS10050)

9. Hydrolysis of Glycyl-L-methionine (GLYMET1c), EC 3.4.11.23
   Glycyl-L-methionine + H2O <=> Glycine + L-methionine  (cytosol)
   Genes: (HMPREF9572_RS10965 or HMPREF9572_RS06690) or HMPREF9572_RS06540 or (HMPREF9572_RS10045 or HMPREF9572_RS10050) or (HMPREF9572_RS10050 or HMPREF9572_RS10045)

10. Hydrolysis of Glycyl-L-asparagine (GLYASN1c), EC 3.4.11.23
   Glycyl-L-asparagine + H2O <=> L-asparagine + Glycine  (cytosol)
   Genes: (HMPREF9572_RS10965 or HMPREF9572_RS06690) or HMPREF9572_RS06540 or (HMPREF9572_RS10045 or HMPREF9572_RS10050) or (HMPREF9572_RS10045 or HMPREF9572_RS10050)

11. Hydrolysis of Glycyl-L-aspartate (GLYASP1c), EC 3.4.11.23
   Glycyl-L-aspartate + H2O <=> L-aspartate + Glycine  (cytosol)
   Genes: (HMPREF9572_RS06690 or HMPREF9572_RS10965) or HMPREF9572_RS06540 or (HMPREF9572_RS10050 or HMPREF9572_RS10045) or (HMPREF9572_RS10045 or HMPREF9572_RS10050)

12. Hydrolysis of Glycyl-L-glutamine (GLYGLN1c), EC 3.4.11.23
   Glycyl-L-glutamine + H2O <=> L-glutamine + Glycine  (cytosol)
   Genes: (HMPREF9572_RS10965 or HMPREF9572_RS06690) or HMPREF9572_RS06540 or (HMPREF9572_RS10050 or HMPREF9572_RS10045) or (HMPREF9572_RS10045 or HMPREF9572_RS10050)

13. Hydrolysis of Glycyl-L-glutamate (GLYGLU1c), EC 3.4.11.23
   Glycyl-L-glutamate + H2O <=> L-glutamate + Glycine  (cytosol)
   Genes: (HMPREF9572_RS10965 or HMPREF9572_RS06690) or HMPREF9572_RS06540 or (HMPREF9572_RS10050 or HMPREF9572_RS10045) or (HMPREF9572_RS10045 or HMPREF9572_RS10050)

14. Hydrolysis of Glycylleucine (GLYLEUHYDROc), EC 3.4.11.2
   Glycylleucine + H2O <=> Glycine + L-leucine  (cytosol)
   Genes: (HMPREF9572_RS06690 or HMPREF9572_RS10965) or HMPREF9572_RS06540 or (HMPREF9572_RS10050 or HMPREF9572_RS10045) or (HMPREF9572_RS10045 or HMPREF9572_RS10050)

15. Hydrolysis of Glycylphenylalanine (GLYPHEHYc), EC 3.4.11.2
   Glycylphenylalanine + H2O <=> Glycine + L-phenylalanine  (cytosol)
   Genes: (HMPREF9572_RS06690 or HMPREF9572_RS10965) or HMPREF9572_RS06540 or (HMPREF9572_RS10045 or HMPREF9572_RS10050) or (HMPREF9572_RS10050 or HMPREF9572_RS10045)

16. Hydrolysis of Prolylglycine (GLYPROPRO1c), EC 3.4.13.18
   Glycylproline + H2O <=> Glycine + L-proline  (cytosol)
   Genes: (HMPREF9572_RS06690 or HMPREF9572_RS10965) or HMPREF9572_RS06540 or (HMPREF9572_RS10045 or HMPREF9572_RS10050) or (HMPREF9572_RS10050 or HMPREF9572_RS10045)

17. Hydrolysis of Glycyl-L-tyrosine (GLYTYR1c), EC 3.4.11.23
   Glycyl-L-tyrosine + H2O <=> Glycine + L-tyrosine  (cytosol)
   Genes: (HMPREF9572_RS10965 or HMPREF9572_RS06690) or HMPREF9572_RS06540 or (HMPREF9572_RS10045 or HMPREF9572_RS10050) or (HMPREF9572_RS10050 or HMPREF9572_RS10045)

18. Gly-Cys aminopeptidase (AMPTASEGC)
   Gly-Cys + H2O => L-cysteine + Glycine  (cytosol)
   Genes: (HMPREF9572_RS10965 or HMPREF9572_RS06690) or HMPREF9572_RS06540 or (HMPREF9572_RS10045 or HMPREF9572_RS10050) or (HMPREF9572_RS10045 or HMPREF9572_RS10050)